EMBL GEMs Leuconostoc mesenteroides subsp mesenteroides ATCC 8293, a genome-scale metabolic model of Leuconostoc mesenteroides subsp mesenteroides ATCC 8293: subsystems with one or two reactions
The model file names no subsystems; reactions are grouped by the subsystem or pathway that their identifiers have in BiGG, VMH, KEGG or MetaCyc, so a group may be only a fragment of its pathway.

Ubiquinone and other terpenoid-quinone biosynthesis
1. 2 succinyl 6 hydroxy 2 4 cyclohexadiene 1 carboxylate synthase (2S6HCCi), EC 2.2.1.9, 2.5.1.64, 4.1.1.71
   2-Oxoglutarate + H+ + Isochorismate => 2-Succinyl-6-hydroxy-2,4-cyclohexadiene-1-carboxylate + CO2 + Pyruvate  (cytosol)
   Genes: WP_011679539.1

Urea cycle and metabolism of amino groups
1. 4-Aminobutyraldehyde:NAD+ oxidoreductase (4ABUTD), EC 1.2.1.3
   4-Aminobutanal + H2O + NADP+ => 4-Aminobutanoate + 2 H+ + NADPH  (cytosol)

Carbohydrate Metabolism
1. Acetolactate decarboxylase (ACLDC), EC 4.1.1.5
   (S)-2-Acetolactate + H+ => CO2 + R Acetoin  (cytosol)
   Genes: WP_011679376.1 or WP_011679712.1

Pyruvate Met
1. Acylphosphatase (2) (ACYP_2), EC 3.6.1.7
   Acetyl phosphate + H2O => Acetate + H+ + Phosphate  (cytosol)
   Genes: WP_010289909.1

Nucleotides
1. Adenylate kinase (d form) (ADKd)
   DAMP + DATP <=> 2 DADP  (cytosol)
   Genes: WP_002816016.1

Purine metabolism (De novo)
1. Phosphoribosylaminoimidazole carboxylase  ATP dependent (AIRC1)
   5-amino-1-(5-phospho-D-ribosyl)imidazole + ATP + CO2 + H2O => 5-amino-1-(5-phospho-D-ribosyl)imidazole-4-carboxylate + ADP + 2 H+ + Phosphate  (cytosol)
   Genes: WP_004164276.1 and WP_011679510.1

TCA cycle
1. Pyruvate dehydrogenase (dihydrolipoamide dehydrogenase) reversible (PDHcr), EC 1.8.1.4
   NAD+ + Dihydrolipoamide => H+ + NADH + Lipoamide  (cytosol)
   Genes: WP_011679529.1
2. Oxoglutarate dehydrogenase (lipoamide) (AKGDa), EC 1.2.4.2
   2-Oxoglutarate + H+ + Lipoamide <=> CO2 + S Succinyldihydrolipoamide  (cytosol)

Glycerolipid metabolism
1. Alcohol dehydrogenase  glycerol  NADP (ALCD19y), EC 1.1.1.72
   D-Glyceraldehyde + H+ + NADPH => Glycerol + NADP+  (cytosol)
   Genes: WP_011679615.1

Methylglyoxal Metabolism
1. Methylglyoxal synthase (MGSA), EC 4.2.3.3
   Dihydroxyacetone phosphate => Methylglyoxal + Phosphate  (cytosol)
   Genes: none (spontaneous)
2. Aldose reductase (methylglyoxal) (ALR2), EC 1.1.1.-
   H+ + Methylglyoxal + NADPH => Acetol + NADP+  (cytosol)
   Genes: WP_011679569.1 or WP_011679634.1 or WP_011680025.1

Phenylalanine, tyrosine and tryptophan biosynthesis
1. Anthranilate synthase 2 (ANS2), EC 4.1.3.27
   Chorismate + Ammonium => Anthranilate + H+ + H2O + Pyruvate  (cytosol)
   Genes: WP_011679904.1 and WP_011679905.1

Alternate Carbon and Nitrogen source, Amines and Polyamines Metabolism
1. Betaine-aldehyde dehydrogenase (BETALDHy), EC 1.2.1.8
   Betaine aldehyde + H2O + NADP+ => Glycine betaine + 2 H+ + NADPH  (cytosol)

Aromatic Compound degradation
1. Benzoylsuccinyl-CoA thiolase (BSCT)
   CoA + 4 H+ + O-Succinylbenzoyl-CoA <=> Succinyl-CoA + Benzoyl-CoA  (cytosol)
2. Succinyl:benzoate CoA transferase (SUCBZT1)
   4 H+ + Succinyl-CoA + Benzoate <=> Succinate + Benzoyl-CoA  (cytosol)

Lipid & Cell Wall Metabolism
1. CDP-Diacylglycerol pyrophostatase (Saureus) (CDAPPA_SA)
   H2O + 0.02 CDPdiacylglycerol (Saureus) => CMP + 2 H+ + 0.02 Phosphatidate (Saureus)  (cytosol)
2. CDP-Diacylglycerol synthetase (Saureus) (DASYN_SA)
   CTP + H+ + 0.02 Phosphatidate (Saureus) <=> Diphosphate + 0.02 CDPdiacylglycerol (Saureus)  (cytosol)
   Genes: WP_011679484.1

Other Amino Acid Metabolism
1. Choline dehydrogenase (CHOLD), EC 1.1.1.1
   Choline + NAD+ => Betaine aldehyde + H+ + NADH  (cytosol)
   Genes: WP_011679107.1

Membrane bioenergetics
1. Menaquinol oxidase  71 protons (CYTB_B2)
   2 H+ [cytosol] + 0.5 O2 [cytosol] + Menaquinol 7 [cytosol] => H2O [cytosol] + 2 H+ [extracellular space] + Menaquinone 7 [cytosol]
   Genes: WP_011679385.1 and WP_011679386.1
2. NADH dehydrogenase  Menaquinone 7  no proton (NADH4)
   H+ + NADH + Menaquinone 7 => NAD+ + Menaquinol 7  (cytosol)
   Genes: WP_011679140.1

Pyrimidine metabolism
1. DCMP deaminase (DCMPDA), EC 3.5.4.12
   DCMP + H+ + H2O <=> DUMP + Ammonium  (cytosol)
   Genes: WP_011679305.1

Secondary transporters
1. 2-dehydro-3-deoxy-D-gluconate transport via proton symport, reversible (DDGLCNt2r)
   2-Dehydro-3-deoxy-D-gluconate [extracellular space] + H+ [extracellular space] <=> 2-Dehydro-3-deoxy-D-gluconate [cytosol] + H+ [cytosol]

Folate biosynthesis
1. Dihydroneopterin aldolase (DHNPA_1)
   Dihydroneopterin => Glycolaldehyde + 2 Amino 4 hydroxy 6 hydroxymethyl 7 8 dihydropteridine  (cytosol)
2. Dihydropteroate synthase (DHPS)
   4-Aminobenzoate + 2 Amino 4 hydroxy 6 hydroxymethyl 7 8 dihydropteridine => Dihydropteroate + H2O  (cytosol)

Riboflavin metabolism
1. GTP cyclohydrolase II (GTPCII)
   GTP + 3 H2O => Formate + 2 H+ + Diphosphate + 2 5 Diamino 6 hydroxy 4 5 phosphoribosylamino pyrimidine  (cytosol)
   Genes: WP_011679598.1 or WP_049752807.1
2. Diaminohydroxyphosphoribosylaminopyrimidine deaminase (DHPPDA)
   H+ + H2O + 2 5 Diamino 6 hydroxy 4 5 phosphoribosylamino pyrimidine => 5-Amino-6-(5'-phosphoribosylamino)uracil + Ammonium  (cytosol)
   Genes: WP_011679596.1

Polyprenyl Metabolism
1. Decaprenyl synthase (DPPS), EC 2.5.1.91
   Farnesyl diphosphate + 7 Isopentenyl diphosphate => 7 Diphosphate + All trans Decaprenyl diphosphate  (cytosol)
2. Undecaprenyl-diphosphate synthase (UDPDPS)
   Isopentenyl diphosphate + All trans Decaprenyl diphosphate => Diphosphate + Undecaprenyl diphosphate  (cytosol)
   Genes: WP_011679483.1

Fatty acid activation
1. Fatty acid  CoA ligase  octadecenoate (FACOAL181)
   ATP + CoA + Octadecenoate (n-C18:1) => AMP + Octadecenoyl-CoA (n-C18:1CoA) + Diphosphate  (cytosol)
   Genes: WP_011679886.1

Fatty Acid Metabolism
1. FAO10
   ATP + 9 CoA + 7 FAD + 8 H2O + 8 NAD+ + Octadecenoate (n-C18:1) => 9 Acetyl-CoA + AMP + 7 FADH2 + 8 H+ + 8 NADH + Diphosphate  (cytosol)
2. FAS200
   3 H+ + Malonyl-CoA + 2 NADPH + Octadecanoate (n-C18:0) => CO2 + CoA + H2O + 2 NADP+ + Arachidic acid  (cytosol)

Fatty acid synthesis
1. Fatty acid biosynthesis (n-C20:0) (FASC200ACP)
   3 H+ + Malonyl-[acyl-carrier protein] + 2 NADPH + Octadecanoyl-ACP (n-C18:0ACP) => Acyl carrier protein + CO2 + H2O + 2 NADP+ + Eicosanoyl-ACP (n-C20:0)  (cytosol)

Galactose metabolism
1. Galactose 1 phosphate uridylyltransferase (GALT), EC 2.7.7.64
   Alpha-D-Galactose 1-phosphate + H+ + UTP <=> Diphosphate + UDPgalactose  (cytosol)
   Genes: WP_011679649.1
2. Raffinose galactohydrolase (RAFGH), EC 3.2.1.22
   H2O + Raffinose => D-Galactose + Sucrose  (cytosol)
   Genes: WP_011679647.1

One carbon pool by folate
1. Glycine cleavage complex (GCCb), EC 2.1.2.10
   5,6,7,8-Tetrahydrofolate + S Aminomethyldihydrolipoylprotein => 5,10-Methylenetetrahydrofolate + Ammonium + Dihydrolipolprotein  (cytosol)

Glucan Metabolism
1. Glucan hydrolysis by beta-1,4- and beta-1,3 glucosidase (GLS)
   3 H2O + Beta-1,3/1,4-glucan (Barley, n=4, Glc beta1->3,4 Glc) => 4 D-Glucose  (cytosol)
   Genes: WP_011679641.1
2. Glucan hydrolysis by beta-1,4- and beta-1,3 glucosidase (GLS2)
   5 H2O + Beta-1,3/1,4-glucan (Barley, n=6, Glc beta1->3,4 Glc) => 6 D-Glucose  (cytosol)
   Genes: WP_011679641.1

DGLU transport
1. D glutamate transport in via proton symport (GLU_Dt2)
   H+ [extracellular space] + D-Glutamate [extracellular space] => D-Glutamate [cytosol] + H+ [cytosol]

Glyoxylate and dicarboxylate metabolism
1. Glycolate oxidase (GLYCTO1), EC 1.1.3.15
   Glycolate + O2 => Glyoxylate + Hydrogen peroxide  (cytosol)

Glutathione metabolism
1. Glutathione peridoxase (GTHPi), EC 1.11.1.9
   2 Reduced glutathione + Hydrogen peroxide => Oxidized glutathione + 2 H2O  (cytosol)
   Genes: WP_002816095.1

Laminarine Metabolism
1. Laminaribiase (LMN2)
   H2O + Laminaribiose => 2 D-Glucose  (cytosol)
   Genes: WP_011679641.1

Inositol phosphate metabolism
1. Myo Inositol 1 phosphate synthase (MI1PS), EC 5.5.1.4
   D-Glucose 6-phosphate => 1D-myo-Inositol 1-phosphate  (cytosol)

Mannitol Metabolism
1. Mannitol dehydrogenase (fructose) (MNLDH2), EC 1.1.1.67
   NAD+ + D-Mannitol => D-Fructose + H+ + NADH  (cytosol)
   Genes: WP_011679419.1
2. Mannitol dehydrogenase (MNLDHr), EC 1.1.1.255
   NAD+ + D-Mannitol <=> H+ + D-Mannose + NADH  (cytosol)
   Genes: WP_011679419.1

Redox Metabolism
1. MYCTR
   NADP+ + 2 Mycothiol (reduced) <=> H+ + NADPH + Mycothiol (oxidized - dimer)  (cytosol)
2. MYCTR2
   Oxidized glutathione + 2 Mycothiol (reduced) <=> 2 Reduced glutathione + Mycothiol (oxidized - dimer)  (cytosol)

Nicotinate and nicotinamide metabolism
1. NAPRTase (NAPRT), EC 2.4.2.11
   H+ + Nicotinate + 5-Phospho-alpha-D-ribose 1-diphosphate => Nicotinate D-ribonucleotide + Diphosphate  (cytosol)
   Genes: WP_011680206.1

Purine metabolism
1. Nucleoside diphosphate kinase  ATPIDP (NDPK9), EC 2.7.4.6
   ATP + IDP => ADP + ITP  (cytosol)
   Genes: WP_010290736.1

Biomass and maintenance functions
1. Nucleoside-triphosphatase (ATP) (NTP1), EC 3.6.4.9
   ATP + H2O => ADP + H+ + Phosphate  (cytosol)
   Genes: WP_011679262.1 or WP_011680047.1 or WP_011680182.1
2. ATP maintenance requirement (ATPM), EC 3.6.1.15, 3.6.1.3, 3.6.1.5
   ATP + H2O => ADP + H+ + Phosphate  (cytosol)
   Genes: none (spontaneous)

Amino Acid Metabolism
1. Pyridoxal-5-phosphate synthase (PLPS)
   Glyceraldehyde 3-phosphate + L-Glutamine + Alpha-D-Ribose 5-phosphate => L-Glutamate + H+ + 3 H2O + Phosphate + Pyridoxal 5'-phosphate  (cytosol)
2. Ornithine transacetylase (ORNTAC), EC 2.3.1.35
   N2-Acetyl-L-ornithine + L-Glutamate <=> N-Acetyl-L-glutamate + Ornithine  (cytosol)
   Genes: WP_011679049.1 or WP_011679083.1

Sulfur metabolism
1. PAPSSH, EC 3.6.2.2
   H2O + 3'-Phosphoadenylyl sulfate => 2 H+ + Adenosine 3',5'-bisphosphate + Sulfate  (cytosol)
2. Thiosulfate Reductase (TSULR3e), EC 2.8.1.3
   2 Reduced glutathione + Thiosulfate <=> Oxidized glutathione + Hydrogen sulfide + Sulfite  (cytosol)

Respiration
1. Polyphosphate kinase (PPK2r)
   ATP + Diphosphate => ADP + Inorganic triphosphate  (cytosol)
   Genes: WP_011679151.1

Vitamin B6 metabolism
1. Pyridoxine oxidase (PYDXNO), EC 1.4.3.5
   O2 + Pyridoxine => Hydrogen peroxide + Pyridoxal  (cytosol)

Pyridoxine Metabolism
1. Pyridoxal oxidase (PYDXO), EC 1.4.3.5
   2 Hydrogen peroxide + Pyridoxamine => 2 H2O + Ammonium + 0.5 O2 + Pyridoxal  (cytosol)

Raffinose Metabolism
1. Raffinose hydrolyzing enzyme (RAFH), EC 3.2.1.26
   H2O + Raffinose => D-Fructose + Melibiose  (cytosol)
   Genes: WP_011679177.1

Fructose and mannose metabolism
1. D sorbitol dehydrogenase  D fructose producing (SBTD_D2), EC 1.1.1.15
   NAD+ + D-Sorbitol => D-Fructose + H+ + NADH  (cytosol)
   Genes: WP_011679419.1

Lipopolysaccharide biosynthesis
1. DTDP-4-dehydrorhamnose reductase (TDPDRRr), EC 1.1.1.133
   DTDP-L-rhamnose + NADP+ <=> DTDP-4-dehydro-6-deoxy-L-mannose + H+ + NADPH  (cytosol)
   Genes: WP_011680110.1

Cofactor and Prosthetic Group Metabolism
1. Hydrogen peroxide reductase (thioredoxin) (THIORDXi), EC 1.11.1.16
   Hydrogen peroxide + Reduced thioredoxin => 2 H2O + Oxidized thioredoxin  (cytosol)
   Genes: (WP_002815134.1 and WP_002815833.1) or (WP_002815705.1 and WP_010276702.1)

Glycine, serine, alanine, and threonine metabolism
1. L-allo-Threonine Aldolase (THRA2i), EC 4.1.2.5
   L-Allo-threonine => Acetaldehyde + Glycine  (cytosol)
   Genes: WP_011679566.1
2. Threonine aldolase (THRAi), EC 4.1.2.5
   L-Threonine => Acetaldehyde + Glycine  (cytosol)
   Genes: WP_011679566.1

Thiamine metabolism
1. Thiaminase (TMN), EC 3.5.99.2
   H2O + Thiamin => 4-Amino-5-hydroxymethyl-2-methylpyrimidine + 4-Methyl-5-(2-hydroxyethyl)-thiazole + H+  (cytosol)
   Genes: WP_011680212.1

Tryptophan metabolism
1. Tryptophan transaminase (TRPTA), EC 2.6.1.27
   2-Oxoglutarate + L-Tryptophan <=> L-Glutamate + Indolepyruvate  (cytosol)
   Genes: WP_011679235.1 or WP_011680449.1

Xylan Metabolism
1. Exo-xylosidase (XYLOS2)
   2 H2O + Xylotriose <=> 3 D-Xylose  (cytosol)
   Genes: WP_011679641.1
2. Exo-xylosidase (XYLOS3)
   H2O + Xylobiose <=> 2 D-Xylose  (cytosol)
   Genes: WP_011679641.1